KBase model GCF_000023885.1: Phenylalanine, tyrosine and tryptophan biosynthesis
Organism: Slackia heliotrinireducens DSM 20476
16 reactions and 13 genes.
The model file names no subsystems; reactions are grouped by the subsystem or pathway that their identifiers have in BiGG, VMH, KEGG or MetaCyc, so a group may be only a fragment of its pathway.

- NADP + Pretyrosine => NADPH + CO2 + L-Tyrosine in the cytosol. L-arogenate:NADP+ oxidoreductase (EC 1.3.1.78, 1.3.1.79), encoded by SHEL_RS04970.
- ATP + Shikimate <=> ADP + H+ + 3-phosphoshikimate in the cytosol. ATP:shikimate 3-phosphotransferase (EC 2.7.1.71), encoded by SHEL_RS03225 and SHEL_RS03835.
- Phosphoenolpyruvate + 3-phosphoshikimate <=> Phosphate + 5-O--1-Carboxyvinyl-3-phosphoshikimate in the cytosol. Phosphoenolpyruvate:3-phosphoshikimate 5-O-(1-carboxyvinyl)-transferase (EC 2.5.1.19), encoded by SHEL_RS04725.
- 5-O--1-Carboxyvinyl-3-phosphoshikimate => Phosphate + Chorismate in the cytosol. 5-O-(1-Carboxyvinyl)-3-phosphoshikimate phosphate-lyase (chorismate-forming) (EC 4.2.3.5), encoded by SHEL_RS04975 and SHEL_RS03830.
- Chorismate => Prephenate in the cytosol. Chorismate pyruvatemutase (EC 5.4.99.5), no gene assigned.
- H+ + Prephenate => H2O + CO2 + Phenylpyruvate in the cytosol. prephenate hydro-lyase (decarboxylating; phenylpyruvate-forming) (EC 4.2.1.51, 4.2.1.91), encoded by SHEL_RS04980.
- Oxaloacetate + Pretyrosine <=> L-Aspartate + Prephenate in the cytosol. L-arogenate:2-oxoglutarate aminotransferase (EC 2.6.1.57, 2.6.1.78), encoded by SHEL_RS00915 and SHEL_RS13380.
- L-Glutamine + Chorismate => Pyruvate + L-Glutamate + H+ + Anthranilate in the cytosol. Chorismate pyruvate-lyase (amino-accepting) (EC 4.1.3.27), no gene assigned.
- Anthranilate + PRPP => PPi + H+ + N-5-phosphoribosyl-anthranilate in the cytosol. N-(5-Phospho-D-ribosyl)anthranilate:pyrophosphate phosphoribosyl-transferase (EC 2.4.2.18), no gene assigned.
- N-5-phosphoribosyl-anthranilate => 1-(2-carboxyphenylamino)-1-deoxyribulose 5-phosphate in the cytosol. N-(5-Phospho-beta-D-ribosyl)anthranilate ketol-isomerase (EC 5.3.1.24), no gene assigned.
- H+ + 1-(2-carboxyphenylamino)-1-deoxyribulose 5-phosphate => H2O + CO2 + Indoleglycerol phosphate in the cytosol. 1-(2-Carboxyphenylamino)-1-deoxy-D-ribulose-5-phosphate carboxy-lyase(cyclizing) (EC 4.1.1.48), no gene assigned.
- NADP + Shikimate <=> NADPH + H+ + 3-Dehydroshikimate in the cytosol. Shikimate:NADP+ 3-oxidoreductase (EC 1.1.1.25, 1.1.1.282), encoded by SHEL_RS03205.
- H2O + Phosphoenolpyruvate + D-Erythrose4-phosphate => Phosphate + DAHP in the cytosol. Phosphoenolpyruvate:D-erythrose-4-phosphate C-(1-carboxyvinyl)transferase (phosphate hydrolysing, 2-carboxy-2-oxoethyl-forming) (EC 2.5.1.54, 4.1.2.15), encoded by SHEL_RS04995.
- DAHP => Phosphate + 5-Dehydroquinate in the cytosol. 2-Dehydro-3-deoxy-D-arabino-heptonate 7-phosphate phosphate-lyase (cyclyzing) (EC 4.2.3.4), encoded by SHEL_RS05000.
- 5-Dehydroquinate => H2O + 3-Dehydroshikimate in the cytosol. 3-Dehydroquinate hydro-lyase (EC 4.2.1.10), encoded by SHEL_RS03200.
- NAD + Pretyrosine => NADH + CO2 + L-Tyrosine in the cytosol. L-arogenate:NAD+ oxidoreductase (EC 1.3.1.43, 1.3.1.79), encoded by SHEL_RS04970.

Genes: SHEL_RS04970, SHEL_RS03225, SHEL_RS03835, SHEL_RS05000, SHEL_RS03205, SHEL_RS04980, SHEL_RS04975, SHEL_RS03830, SHEL_RS00915, SHEL_RS13380, SHEL_RS04725, SHEL_RS03200, SHEL_RS04995